EMBL GEMs Bacillus persicus B48 IBRC M 10115 DSM 25386 CECT 8001: Purine metabolism
Organism: Bacillus persicus B48 IBRC M 10115 DSM 25386 CECT 8001
4 reactions and 4 genes.
The model file names no subsystems; reactions are grouped by the subsystem or pathway that their identifiers have in BiGG, VMH, KEGG or MetaCyc, so a group may be only a fragment of its pathway.

reaction | equation | compartment | EC | gene rule | PMID
Allantoin transport in via proton symport | Allantoin [extracellular space] + H+ [extracellular space] <=> Allantoin [cytosol] + H+ [cytosol] | several | - | WP_090743604.1 | -
Deoxyadenosine kinase | ATP + Deoxyadenosine => ADP + DAMP + H+ | cytosol | 2.7.1.76 | WP_090750528.1 | -
Deoxyguanosine kinase | ATP + Deoxyguanosine => ADP + DGMP + H+ | cytosol | 2.7.1.113, 2.7.1.145, 2.7.1.74 | WP_090750526.1 | -
Nucleoside diphosphate kinase  ATPIDP | ATP + IDP => ADP + ITP | cytosol | 2.7.4.6 | WP_090744580.1 | -

Genes: WP_090743604.1, WP_090750528.1, WP_090750526.1, WP_090744580.1